A KEGG organism pathway
Organism: Corynebacterium pseudotuberculosis 48252 (Prokaryotes > Bacteria > Actinomycetota > Corynebacterium)
Projected from a reference pathway through KEGG orthologs, so not all of it need apply to this organism.

[Reaction sequence 1 (genes listed for only part of it)]
(1) Pyruvate => (R)-2-Methylmalate. Reaction R07399. No gene is listed for this step.
(2) (R)-2-Methylmalate <=> 2-Methylmaleate. (R)-2-Methylmalate <=> 2-Methylmaleate + H2O (R03896, EC 4.2.1.35). Catalysed by 3-isopropylmalate/(R)-2-methylmalate dehydratase large subunit: CPTA_01474; 3-isopropylmalate/(R)-2-methylmalate dehydratase small subunit: CPTA_01475.
(3) 2-Methylmaleate <=> D-erythro-3-Methylmalate. 2-Methylmaleate + H2O <=> D-erythro-3-Methylmalate (R03898, EC 4.2.1.35). Catalysed by 3-isopropylmalate/(R)-2-methylmalate dehydratase large subunit: CPTA_01474; 3-isopropylmalate/(R)-2-methylmalate dehydratase small subunit: CPTA_01475.
(4) D-erythro-3-Methylmalate <=> 2-Oxobutanoate. 2-Oxobutanoate + CO2 + NADH + H+ <=> D-erythro-3-Methylmalate + NAD+ (R00994, EC 1.1.1.85). Catalysed by 3-isopropylmalate dehydrogenase: CPTA_01460.

[Further reactions]
* Pyruvate => (S)-2-Acetolactate. (S)-2-Acetolactate + CO2 <=> 2 Pyruvate (R00226, EC 2.2.1.6). Catalysed by acetolactate synthase I/II/III large subunit: CPTA_01452; acetolactate synthase I/III small subunit: CPTA_01454.
* (S)-2-Acetolactate => (R)-Acetoin. (S)-2-Acetolactate <=> (R)-Acetoin + CO2 (R02948, EC 4.1.1.5). Catalysed by acetolactate decarboxylase: CPTA_01342.
* Itaconyl-CoA <=> Itaconate. Succinyl-CoA + Itaconate <=> Succinate + Itaconyl-CoA (R02407, EC 2.8.3.-). Catalysed by itaconate CoA-transferase: CPTA_01735.
* (3S)-Citramalyl-CoA <=> Pyruvate. (3S)-Citramalyl-CoA <=> Acetyl-CoA + Pyruvate (R00237, EC 4.1.3.25). Catalysed by (S)-citramalyl-CoA lyase: CPTA_01732.
* (3S)-Citramalyl-CoA <=> Itaconyl-CoA. (3S)-Citramalyl-CoA <=> Itaconyl-CoA + H2O (R02491, EC 4.2.1.56). Catalysed by itaconyl-CoA hydratase: CPTA_01733.
* (S)-2-Methylmalate <=> (3S)-Citramalyl-CoA. Succinyl-CoA + (S)-2-Methylmalate <=> Succinate + (3S)-Citramalyl-CoA (R03154, EC 2.8.3.22). Catalysed by itaconate CoA-transferase: CPTA_01735.

Name of this pathway: C5-Branched dibasic acid metabolism - Corynebacterium pseudotuberculosis 48252
KEGG pathway cpse00660
Class: Metabolism > Carbohydrate metabolism
